# Streptomycin biosynthesis - Campylobacter jejuni subsp. jejuni IA3902
KEGG pathway cji00521
Organism: Campylobacter jejuni subsp. jejuni IA3902 (Prokaryotes > Bacteria > Campylobacterota > Campylobacter)
Projected from a reference pathway through KEGG orthologs, so not all of it need apply to this organism.
Class: Metabolism > Biosynthesis of other secondary metabolites

Reactions:
D-Glucose 1-phosphate <=> D-Glucose 6-phosphate (R08639, EC 5.4.2.2). Catalysed by phosphomannomutase / phosphoglucomutase: algC (CJSA_1338).
1D-myo-Inositol 3-phosphate => myo-Inositol. 1D-myo-Inositol 3-phosphate + H2O <=> myo-Inositol + Orthophosphate (R01187, EC 3.1.3.25). Catalysed by myo-inositol-1(or 4)-monophosphatase: CJSA_0119.
